Ubiquinone and other terpenoid-quinone biosynthesis in Cutibacterium avidum 44067
Subsystem of 1170318.3 (emmamglass/PATHGENN), a genome-scale metabolic model of Cutibacterium avidum 44067. It holds 19 reactions and 15 genes.
The model file names no subsystems; reactions are grouped by the subsystem or pathway that their identifiers have in BiGG, VMH, KEGG or MetaCyc, so a group may be only a fragment of its pathway.
The model names genes by KEGG entries, such as pra:PALO_06540. These are probably homologs, not this organism's own genes.

reaction | equation | compartment | EC | gene rule | PMID
rxn19940_c: Menf | Chorismate ⇌ Isochorismate | cytosol | 5.4.4.2, 5.4.99.6 | pra:PALO_06540 or pra:PALO_01305 | -
rxn17648_c: Sephchc Synthase | 2-Oxoglutarate + H+ + Isochorismate → 2-Succinyl-5-enolpyruvyl-6-hydroxy-3-cyclohexene-1-carboxylate + CO2 | cytosol | 2.2.1.9 | pra:PALO_06550 | -
rxn15783_c: R08774 | 2-Polyprenyl-6-methoxy-1,4-benzoquinone + S-Adenosyl-L-methionine ⇌ 2-Polyprenyl-3-methyl-6-methoxy-1,4-benzoquinone + S-Adenosyl-homocysteine + H+ | cytosol | 2.1.1.201 | pra:PALO_01290 | -
rxn06831_c: S-Adenosyl-L-Methione:Demethylmenaquinone Methyltransferase | 2dmmq7 + S-Adenosyl-L-methionine ⇌ S-Adenosyl-homocysteine + H+ + mql7 | cytosol | 2.1.1.163 | pra:PALO_01290 | -
rxn16584_c: S-adenosyl-L-methione:demethylmenaquinol methyltransferase | Demethylmenaquinol + S-Adenosyl-L-methionine ⇌ S-Adenosyl-homocysteine + H+ + Menaquinol | cytosol | 2.1.1.163 | pra:PALO_01290 | -
rxn32357_c: R05614 | 2-Octaprenyl-3-methyl-5-hydroxy-6-methoxy-1,4-benzoquinone + S-Adenosyl-L-methionine ⇌ Ubiquinone-8 + S-Adenosyl-homocysteine + 3 H+ | cytosol | 2.1.1.64 | shl:Shal_2291 or dih:G7047_00325 | -
rxn03395_c: S-Adenosyl-L-Methionine:3-(All-Trans-Octaprenyl)Benzene-1,2-Diol 2-O-Methyltransferase | 2-Octaprenyl-6-hydroxyphenol + S-Adenosyl-L-methionine ⇌ 2-Octaprenyl-6-methoxyphenol + S-Adenosyl-homocysteine + H+ | cytosol | 2.1.1.222 | shl:Shal_2291 or dih:G7047_00325 | -
rxn33220_c: S-Adenosyl-L-Methionine:3-Polyprenylcatechol 1-O-Methyltransferase; | 3-Polyprenylcatechol + S-Adenosyl-L-methionine ⇌ 2-Polyprenyl-6-methoxyphenol + S-Adenosyl-homocysteine + H+ | cytosol | 2.1.1.-, 2.1.1.222 | shl:Shal_2291 or dih:G7047_00325 | -
rxn15785_c: R08781 | 2-Polyprenyl-3-methyl-5-hydroxy-6-methoxy-1,4-benzoquinone + S-Adenosyl-L-methionine ⇌ S-Adenosyl-homocysteine + Q | cytosol | 2.1.1.114, 2.1.1.64 | shl:Shal_2291 or dih:G7047_00325 | -
rxn11156_c: Nadh:Menaquinone Oxidoreductase | mql7 + NADH + H+ ⇌ Menaquinol + NAD | cytosol | 1.6.5.2 | fki:FK004_05220 or dat:HRM2_16600 | -
rxn03397_c | 2-Octaprenyl-6-methoxy-1,4-benzoquinone + S-Adenosyl-L-methionine → 2-Octaprenyl-3-methyl-6-methoxy-1,4-benzoquinone + S-Adenosyl-homocysteine + H+ | cytosol | 2.1.1.201 | pra:PALO_01290 | -
rxn20471_c: (1R,6R)-6-hydroxy-2-succinylcyclohexa-2,4-diene-1-carboxylate hydrolyase (2-succinylbenzoate-forming) | SHCHC → Succinylbenzoate + H2O | cytosol | 4.2.1.113 | pra:PALO_06555 | -
rxn02831_c: O-Succinylbenzoate:CoA ligase (AMP-forming) | Succinylbenzoate + ATP + CoA → Succinylbenzoyl-CoA + PPi + AMP + H+ | cytosol | 6.2.1.26 | pra:PALO_06535 | -
rxn32673_c: Naphthoate Synthase | Succinylbenzoyl-CoA + H+ ⇌ H2O + 1,4-Dihydroxy-2-naphthoyl-CoA | cytosol | 4.1.3.36 | pra:PALO_06530 | -
rxn25494_c: 1,4-dihydroxy-2-naphthoyl-CoA hydrolase | 1,4-Dihydroxy-2-naphthoyl-CoA + H2O → CoA + 1-4-Dihydroxy-2-naphthoate + H+ | cytosol | 3.1.2.28 | pra:PALO_06950 | -
rxn04673_c: rxn04673 | 1-4-Dihydroxy-2-naphthoate + Phytyl diphosphate → Demethylphylloquinone + CO2 + PPi + 2 H+ | cytosol | 2.5.1.- | pra:PALO_01260 | -
rxn04674_c: rxn04674 | Demethylphylloquinone + S-Adenosyl-L-methionine → S-Adenosyl-homocysteine + H+ + Vitamin K1 | cytosol | 2.1.1.163 | pra:PALO_01290 | -
rxn11994_c: Nadh:Phylloquinone Oxidoreductase | Vitamin K1 + AH2 ⇌ A + Phytonadiol | cytosol | 1.6.5.2 | fki:FK004_05220 or dat:HRM2_16600 | -
rxn37937_c: Tyrosine Transaminase | 2-Oxoglutarate + L-Tyrosine ⇌ p-hydroxyphenylpyruvate + L-Glutamate | cytosol | 2.6.1.1, 2.6.1.5, 2.6.1.57 | pra:PALO_10425 or pra:PALO_05205 | -

Genes: pra:PALO_06950, pra:PALO_06540, pra:PALO_01305, fki:FK004_05220, dat:HRM2_16600, pra:PALO_01290, shl:Shal_2291, dih:G7047_00325, pra:PALO_06530, pra:PALO_06555, pra:PALO_10425, pra:PALO_05205, pra:PALO_01260, pra:PALO_06550, pra:PALO_06535